Histidine metabolism in Homo sapiens
Subsystem of model_modified (SysBioChalmers/EnzymeConstrained_humanModels), a genome-scale metabolic model of Homo sapiens. It holds 16 reactions and 47 genes.

1. HMR_4428, EC 4.1.1.22, 4.1.1.28
   histidine → CO2 + histamine  (cytosol)
   Genes: DDC or HDC

2. HMR_4429, EC 2.1.1.8
   histamine + SAM → N-methylhistamine + SAH  (cytosol)
   Genes: HNMT

3. HMR_4430, EC 1.4.3.4
   H2O + N-methylhistamine + O2 → H2O2 + methylimidazole-acetaldehyde + NH3  (cytosol)
   Genes: AOC1 or MAOB or AOC3 or AOC2 or MAOA

4. HMR_4431, EC 1.2.1.5
   H2O + methylimidazole-acetaldehyde + NAD+ → H+ + methylimidazoleacetic acid + NADH  (cytosol)
   Genes: ALDH3B1 or ALDH3A1 or ALDH3B2 or ALDH1A3

5. HMR_8783, EC 1.4.3.6, 1.4.3.21, 1.4.3.22
   H2O + histamine + O2 → H2O2 + imidazole-4-acetaldehyde + NH3  (cytosol)
   Genes: AOC1 or AOC3 or AOC2

6. HMR_8784, EC 1.2.1.3
   H2O + imidazole-4-acetaldehyde + NAD+ → H+ + imidazole-4-acetate + NADH  (cytosol)
   Genes: ALDH3A2 or ALDH2 or ALDH1B1 or ALDH9A1 or ALDH7A1

7. HMR_4437, EC 4.3.1.3
   histidine → NH3 + urocanate  (cytosol)
   Genes: HAL

8. HMR_4712, EC 4.2.1.49
   H2O + urocanate → 4-imidazolone-5-propanoate  (cytosol)
   Genes: UROC1

9. HMR_4660, EC 3.5.2.7
   4-imidazolone-5-propanoate + H2O → N-formimino-L-glutamate  (cytosol)
   Genes: AMDHD1

10. HMR_4658, EC 2.1.2.5
   5-formiminotetrahydrofolate + glutamate ⇌ N-formimino-L-glutamate + THF  (cytosol)
   Genes: FTCD

11. HMR_5337, EC 2.5.1.-
   GSH + urocanate ⇌ S-[2-carboxy-1-(1H-imidazol-4-yl)ethyl]glutathione  (cytosol)
   Genes: COX10 or ARID4B or DHDDS or UBIAD1 or TYW2

12. HMR_5336, EC 3.5.1.-
   2 H+ + H2O + S-[2-carboxy-1-(1H-imidazol-4-yl)ethyl]glutathione ⇌ glutamate + glycine + S-[2-carboxy-1-(1H-imidazol-4-yl)ethyl]-L-cysteine  (cytosol)
   Genes: SIRT2 or SIRT6 or ACER3 or SIRT1 or SIRT5 or OARD1 or ACY3 or MACROD1 or NAAA or SIRT3 or NTAQ1 or NTAN1 or MACROD2 or SIRT7

13. HMR_5338, EC 2.3.1.199
   acetyl-CoA + S-[2-carboxy-1-(1H-imidazol-4-yl)ethyl]-L-cysteine → CoA + N-acetyl-S-[2-carboxy-1-(1H-imidazol-4-yl)ethyl]-L-cysteine  (cytosol)
   Genes: ELOVL5 or ELOVL1 or ELOVL4 or ELOVL3 or ELOVL7 or ELOVL6 or ELOVL2

14. HMR_5339, EC 3.5.1.-
   H2O + N-acetyl-S-[2-carboxy-1-(1H-imidazol-4-yl)ethyl]-L-cysteine ⇌ acetate + S-[2-carboxy-1-(1H-imidazol-4-yl)ethyl]-L-cysteine  (cytosol)
   Genes: SIRT2 or SIRT6 or ACER3 or SIRT1 or SIRT5 or OARD1 or ACY3 or MACROD1 or NAAA or SIRT3 or NTAQ1 or NTAN1 or MACROD2 or SIRT7

15. HMR_5340, EC 3.5.1.-
   H+ + H2O + S-[2-carboxy-1-(1H-imidazol-4-yl)ethyl]-L-cysteine → NH4+ + S-[2-carboxy-1-(1H-imidazol-4-yl)ethyl]-3-thiolactate  (cytosol)
   Genes: SIRT2 or SIRT6 or ACER3 or SIRT1 or SIRT5 or OARD1 or ACY3 or MACROD1 or NAAA or SIRT3 or NTAQ1 or NTAN1 or MACROD2 or SIRT7

16. HMR_8786, EC 1.2.1.4, 1.2.1.5
   H2O + imidazole-4-acetaldehyde + NAD+ → H+ + imidazole-4-acetate + NADH  (mitochondria)
   Genes: ALDH2 or ALDH1B1 or ALDH7A1